Pathway: Galactose metabolism - Campylobacter coli CVM N29710
KEGG pathway ccc00052
Organism: Campylobacter coli CVM N29710 (Prokaryotes > Bacteria > Campylobacterota > Campylobacter)
The steps and any description are KEGG's general ones. This genome's genes are matched to them by orthology.
Class: Metabolism > Carbohydrate metabolism

Reactions
* UDP-alpha-D-galactose <=> UDP-glucose. UDP-glucose <=> UDP-alpha-D-galactose (R00291, EC 5.1.3.2). Catalysed by UDP-glucose 4-epimerase: G157_03280.
* D-Glucose 1-phosphate <=> UDP-glucose. UTP + D-Glucose 1-phosphate <=> Diphosphate + UDP-glucose (R00289, EC 2.7.7.9). Catalysed by UTP--glucose-1-phosphate uridylyltransferase: G157_01215.
* D-Glucose 1-phosphate <=> alpha-D-Glucose 6-phosphate (R00959, EC 5.4.2.2). Catalysed by phosphomannomutase / phosphoglucomutase: G157_01810.
